One subsystem of Acaryochloris marina MBIC11017 (bernardnguyen/RetSynth), a genome-scale metabolic model of Acaryochloris marina MBIC11017: 38 reactions and 35 genes.
The model file names no subsystems; reactions are grouped by the subsystem or pathway that their identifiers have in BiGG, VMH, KEGG or MetaCyc, so a group may be only a fragment of its pathway.

- H2O + ATP + Mg + Protoporphyrin <-> ADP + Phosphate + 3 H+ + Mg-protoporphyrin IX in the cytosol. Magnesium-protoporphyrin IX chelatase (EC 6.6.1.1), encoded by 329726_._14_._peg_._4550 or (329726_._14_._peg_._4496 or 329726_._14_._peg_._5171) or 329726_._14_._peg_._452.
- S-Adenosyl-L-methionine + Mg-protoporphyrin IX <-> S-Adenosyl-homocysteine + Mg-Protoporphyrin IX 13-monomethyl ester in the cytosol. S-adenosyl-L-methionine:magnesium-protoporphyrin-IX O-methyltransferase (EC 2.1.1.11), encoded by 329726_._14_._peg_._3411.
- NADPH + O2 + H+ + Mg-Protoporphyrin IX 13-monomethyl ester <-> H2O + NADP + 13(1)-Hydroxy-Mg-protoporphyrin IX 13-monomethyl ester in the cytosol. magnesium-protoporphyrin-IX 13-monomethyl ester,NADPH:oxygen oxidoreductase (hydroxylating) (EC 1.14.13.81), encoded by 329726_._14_._peg_._2091 or 329726_._14_._peg_._388.
- NADPH + O2 + H+ + 13(1)-Hydroxy-Mg-protoporphyrin IX 13-monomethyl ester <-> 2 H2O + NADP + 13(1)-Oxo-Mg-protoporphyrin IX 13-monomethyl ester in the cytosol. magnesium-protoporphyrin-IX 13-monomethyl ester,NADPH:oxygen oxidoreductase (hydroxylating) (EC 1.14.13.81), encoded by 329726_._14_._peg_._2091 or 329726_._14_._peg_._388.
- NADPH + O2 + 13(1)-Oxo-Mg-protoporphyrin IX 13-monomethyl ester <-> 2 H2O + NADP + Divinylprotochlorophyllide in the cytosol. magnesium-protoporphyrin-IX 13-monomethyl ester,NADPH:oxygen oxidoreductase (hydroxylating) (EC 1.14.13.81), encoded by 329726_._14_._peg_._2091 or 329726_._14_._peg_._388.
- NADPH + H+ + Divinylprotochlorophyllide <-> NADP + Protochlorophyllide in the cytosol. chlorophyllide-a:NADP+ oxidoreductase (EC 1.3.1.75), encoded by 329726_._14_._peg_._2186.
- H2O + ATP + H+ + Protochlorophyllide <-> ADP + Phosphate + Chlorophyllide in the cytosol. ATP-dependent ferredoxin:protochlorophyllide-a 7,8-oxidoreductase (EC 1.18.-.-, 1.3.7.7), encoded by 329726_._14_._peg_._1291 or 329726_._14_._peg_._1375 or 329726_._14_._peg_._1292.
- NADPH + H+ + Divinyl chlorophyllide a <-> NADP + Chlorophyllide in the cytosol. chlorophyllide-a:NADP+ oxidoreductase (EC 1.3.1.75), encoded by 329726_._14_._peg_._2186.
- H+ + Chlorophyllide + Phytyl diphosphate <-> PPi + Chlorophyll a in the cytosol. chlorophyllide-a:phytyl-diphosphate phytyltransferase (EC 2.5.1.62), encoded by 329726_._14_._peg_._904.
- NADP + Chlorophyllide <-> NADPH + H+ + Protochlorophyllide in the cytosol. Chlorophyllide-a:NADP+ 7,8-oxidoreductase (EC 1.3.1.33), encoded by 329726_._14_._peg_._1057.
- NADP + Divinyl chlorophyllide a <-> NADPH + H+ + Divinylprotochlorophyllide in the cytosol. chlorophyllide-a:NADP+ 7,8-oxidoreductase (EC 1.3.1.33), encoded by 329726_._14_._peg_._1057.
- 4 H+ + UroporphyrinogenI <-> 4 CO2 + CoproporphyrinogenI in the cytosol. Uroporphyrinogen I carboxy-lyase (EC 4.1.1.37), encoded by 329726_._14_._peg_._5874.
- ATP + H+ + Cob(I)yrinate diamide <-> Triphosphate + Adenosyl cobyrinate diamide in the cytosol. ATP:cob(I)yrinic acid-a,c-diamide Cobeta-adenosyltransferase (EC 2.5.1.17), encoded by 329726_._14_._peg_._4345 or 329726_._14_._peg_._729.
- ATP + H+ + Cobinamide <-> Triphosphate + Adenosyl cobinamide in the cytosol. ATP:cobinamide Cobeta-adenosyltransferase (EC 2.5.1.17), encoded by 329726_._14_._peg_._4345 or 329726_._14_._peg_._729.
- ATP + Adenosyl cobinamide <-> ADP + H+ + Adenosyl cobinamide phosphate in the cytosol. Adenosyl cobinamide kinase (EC 2.7.1.156), encoded by 329726_._14_._peg_._5329.
- ATP + (R)-1-Aminopropan-2-yl phosphate + Adenosylcobyric acid <-> ADP + Phosphate + H+ + Adenosyl cobinamide phosphate in the cytosol. adenosylcobyric acid:(R)-1-aminopropan-2-yl phosphate ligase (EC 6.3.1.10), encoded by 329726_._14_._peg_._3080.
- GTP + Adenosyl cobinamide phosphate <-> PPi + H+ + Adenosylcobinamide-GDP in the cytosol. Adenosyl cobinamide phosphate guanyltransferase (EC 2.7.7.62), encoded by 329726_._14_._peg_._5329.
- alpha-Ribazole + Adenosylcobinamide-GDP <-> H+ + GMP + Calomide in the cytosol. Adenosylcobalamin 5'-phosphate synthase (EC 2.7.8.26), encoded by 329726_._14_._peg_._1531.
- GTP + Adenosyl cobinamide <-> GDP + H+ + Adenosyl cobinamide phosphate in the cytosol. rxn04413 (EC 2.7.1.156), encoded by 329726_._14_._peg_._5329.
- ATP + 1-Aminopropan-2-ol + Adenosylcobyric acid <-> ADP + Phosphate + H+ + Adenosyl cobinamide in the cytosol. adenosylcobyric acid:(R)-1-aminopropan-2-ol ligase (ADP-forming) (EC 6.3.1.10), encoded by 329726_._14_._peg_._3080.
- 4 H2O + 4 ATP + 4 L-Glutamine + Adenosyl cobyrinate diamide <-> 4 ADP + 4 Phosphate + 4 L-Glutamate + 4 H+ + Adenosylcobyric acid in the cytosol. adenosylcobyric acid synthase (glutamine-hydrolysing) (EC 6.3.5.10), encoded by 329726_._14_._peg_._3919.
- ATP + L-Glutamate + tRNA-Glu -> PPi + AMP + H+ + L-Glutamyl-tRNA-Glu in the cytosol. L-Glutamate:tRNA(Glu) ligase (AMP-forming) (EC 6.1.1.17, 6.1.1.24), encoded by 329726_._14_._peg_._4759.
- NADPH + H+ + L-Glutamyl-tRNA-Glu <-> NADP + L-Glutamate1-semialdehyde + tRNA-Glu in the cytosol. L-glutamate-semialdehyde: NADP+ oxidoreductase(L-glutamyl-tRNA(Glu)-forming) (EC 1.2.1.70), encoded by 329726_._14_._peg_._5347.
- 2 5-Aminolevulinate -> 2 H2O + H+ + Porphobilinogen in the cytosol. 5-aminolevulinate hydro-lyase (adding 5-aminolevulinate and cyclizing; porphobilinogen-forming) (EC 4.2.1.24), encoded by 329726_._14_._peg_._2834 or 329726_._14_._peg_._4451.
- H2O + 4 Porphobilinogen -> 4 NH3 + Hydroxymethylbilane in the cytosol. porphobilinogen:(4-[2-carboxyethyl]-3-[carboxymethyl]pyrrol-2-yl)methyltransferase (hydrolysing) (EC 2.5.1.61, 4.3.1.8), encoded by 329726_._14_._peg_._3655.
- Hydroxymethylbilane <-> H2O + UroporphyrinogenIII in the cytosol. Hydroxymethylbilane hydro-lyase(cyclizing) (EC 4.2.1.75), encoded by 329726_._14_._peg_._1237 or 329726_._14_._peg_._4309.
- 4 H+ + UroporphyrinogenIII <-> 4 CO2 + CoproporphyrinogenIII in the cytosol. Uroporphyrinogen-III carboxy-lyase (EC 4.1.1.37), encoded by 329726_._14_._peg_._5874.
- 2 S-Adenosyl-L-methionine + CoproporphyrinogenIII <-> 2 CO2 + 2 L-Methionine + ProtoporphyrinogenIX + 2 5'-Deoxyadenosine in the cytosol. coproporphyrinogen-III:S-adenosyl-L-methionine oxidoreductase(decarboxylating) (EC 1.3.98.3, 1.3.99.22), encoded by 329726_._14_._peg_._390.
- O2 + 2 H+ + CoproporphyrinogenIII <-> 2 H2O + 2 CO2 + ProtoporphyrinogenIX in the cytosol. Coproporphyrinogen:oxygen oxidoreductase(decarboxylating) (EC 1.3.3.3), encoded by 329726_._14_._peg_._529.
- H+ + L-Threonine phosphate -> CO2 + (R)-1-Aminopropan-2-yl phosphate in the cytosol. L-threonine-O-3-phosphate carboxy-lyase (EC 4.1.1.81), encoded by 329726_._14_._peg_._5472.
- 2 H+ + Cobalt-precorrin 8 <-> Cobyrinate in the cytosol. precorrin-8X methylmutase (EC 5.4.1.2, 5.4.99.60), encoded by 329726_._14_._peg_._4755.
- Nicotinate ribonucleotide + Dimethylbenzimidazole <-> H+ + Niacin + alpha-Ribazole 5'-phosphate in the cytosol. Nicotinate-nucleotide:dimethylbenzimidazole phospho-D-ribosyltransferase (EC 2.4.2.21), encoded by 329726_._14_._peg_._4766.
- H2O + alpha-Ribazole 5'-phosphate -> Phosphate + alpha-Ribazole in the cytosol. alpha-ribazole 5-phosphate phosphatase (EC 3.1.3.73), no gene assigned.
- 3 H+ + Precorrin 8 <-> Hydrogenobyrinate in the cytosol. Precorrin 8X 11,12-methylmutase (EC 5.4.1.2, 5.4.99.61), encoded by 329726_._14_._peg_._4755.
- Protoporphyrin + Fe2+ <-> Heme + 2 H+ in the cytosol. protoheme ferro-lyase (protoporphyrin-forming) (EC 4.99.1.1), encoded by 329726_._14_._peg_._1769 or 329726_._14_._peg_._6687 or 329726_._14_._peg_._6767.
- NAD + Precorrin 2 -> NADH + 2 H+ + Sirohydrochlorin in the cytosol. S-Adenosyl-L-methionine:uroporphyrin-III C-methyltransferase (EC 1.3.1.76), no gene assigned.
- Sirohydrochlorin + Fe2+ -> 2 H+ + Siroheme in the cytosol. S-Adenosyl-L-methionine:uroporphyrin-III C-methyltransferase (EC 4.99.1.4), no gene assigned.
- 6 H2O + 2 Protoporphyrin -> 3 O2 + 2 ProtoporphyrinogenIX in the cytosol. Protoporphyrinogen-IX:oxygen oxidoreductase (EC 1.3.3.4), no gene assigned.

Subsystem: Porphyrin and chlorophyll metabolism